Anaeromyxobacter dehalogenans 2CP-C SEED model (ModelSEED/ProjectNotebooks): Fatty Acid Biosynthesis FASII
Organism: Anaeromyxobacter dehalogenans
40 reactions and 16 genes.

- (R)-3-Hydroxydecanoyl-[acyl-carrier protein] ⇌ H2O + (2E)-Decenoyl-[acp] in the cytosol. (3R)-3-Hydroxybutanoyl-[acyl-carrier-protein] hydro-lyase (EC 2.3.1.85), encoded by peg.1081.
- NADPH + H+ + (2E)-Decenoyl-[acp] → NADP + Decanoyl-ACP in the cytosol. Decanoyl-[acyl-carrier protein]:malonyl-CoA (EC 1.3.1.10), encoded by peg.3132.
- H+ + Decanoyl-ACP + Malonyl-acyl-carrierprotein- → CO2 + 3-oxododecanoyl-acp + ACP in the cytosol. Decanoyl-[acyl-carrier protein]:malonyl-[acyl-carrier-protein] (EC 2.3.1.41), encoded by peg.2738 and peg.2742.
- NADP + D-3-Hydroxydodecanoyl-[acp] ⇌ NADPH + H+ + 3-oxododecanoyl-acp in the cytosol. (3R)-3-Hydroxydodecanoyl-[acyl-carrier-protein]:NADP+ oxidoreductase (EC 1.1.1.100), encoded by peg.1213 or peg.2740 or peg.3151 or peg.549.
- Acetyl-CoA + ACP ⇌ CoA + Acetyl-ACP in the cytosol. acetyl-CoA:[acyl-carrier-protein] S-acetyltransferase (EC 2.3.1.38), encoded by peg.2738 and peg.2742.
- H+ + Malonyl-acyl-carrierprotein- + Acetyl-ACP → CO2 + Acetoacetyl-ACP + ACP in the cytosol. Acyl-[acyl-carrier-protein]:malonyl-[acyl-carrier-protein] (EC 2.3.1.41), encoded by peg.2738 and peg.2742.
- NADP + (R)-3-Hydroxybutanoyl-[acyl-carrier protein] ⇌ NADPH + H+ + Acetoacetyl-ACP in the cytosol. (3R)-3-Hydroxybutanoyl-[acyl-carrier protein]:NADP+ oxidoreductase (EC 1.1.1.100), encoded by peg.1213 or peg.2740 or peg.3151 or peg.549.
- CoA + apo-ACP ⇌ Adenosine 3-5-bisphosphate + ACP in the cytosol. CoA:apo-[acyl-carrier-protein] pantetheinephosphotransferase (EC 2.7.8.7), encoded by peg.1496.
- Malonyl-CoA + ACP ⇌ CoA + Malonyl-acyl-carrierprotein- in the cytosol. malonyl-ACP:[acyl-carrier-protein] transferase (EC 2.3.1.0), encoded by peg.2741.
- H+ + Butyryl-ACP + Malonyl-acyl-carrierprotein- → CO2 + 3-Oxohexanoyl-[acp] + ACP in the cytosol. butyryl-[acyl-carrier protein]:malonyl-[acyl-carrier-protein] (EC 2.3.1.41), encoded by peg.2738 and peg.2742.
- NADP + D-3-Hydroxyhexanoyl-[acp] ⇌ NADPH + H+ + 3-Oxohexanoyl-[acp] in the cytosol. (3R)-3-Hydroxyhexanoyl-[acyl-carrier-protein]:NADP+ oxidoreductase (EC 1.1.1.100), encoded by peg.1213 or peg.2740 or peg.3151 or peg.549.
- H+ + Myristoyl-ACP + Malonyl-acyl-carrierprotein- → CO2 + 3-oxohexadecanoyl-acp + ACP in the cytosol. Tetradecanoyl-[acyl-carrier protein]:malonyl-[acyl-carrier-protein] (EC 2.3.1.41), encoded by peg.2738 and peg.2742.
- NADP + R-3-hydroxypalmitoyl-acyl-carrierprotein- ⇌ NADPH + H+ + 3-oxohexadecanoyl-acp in the cytosol. (3R)-3-Hydroxypalmitoyl-[acyl-carrier-protein]:NADP+ oxidoreductase (EC 1.1.1.100), encoded by peg.1213 or peg.2740 or peg.3151 or peg.549.
- H+ + Hexanoyl-ACP + Malonyl-acyl-carrierprotein- → CO2 + 3-oxooctanoyl-acp + ACP in the cytosol. hexanoyl-[acyl-carrier protein]:malonyl-[acyl-carrier-protein] (EC 2.3.1.41), encoded by peg.2738 and peg.2742.
- NADP + (R)-3-Hydroxyoctanoyl-[acyl-carrier protein] ⇌ NADPH + H+ + 3-oxooctanoyl-acp in the cytosol. (3R)-3-Hydroxyoctanoyl-[acyl-carrier-protein]:NADP+ oxidoreductase (EC 1.1.1.100), encoded by peg.1213 or peg.2740 or peg.3151 or peg.549.
- H+ + Dodecanoyl-ACP + Malonyl-acyl-carrierprotein- → CO2 + 3-oxotetradecanoyl-acp + ACP in the cytosol. dodecanoyl-[acyl-carrier-protein]:malonyl-[acyl-carrier-protein] (EC 2.3.1.41), encoded by peg.2738 and peg.2742.
- NADP + HMA ⇌ NADPH + H+ + 3-oxotetradecanoyl-acp in the cytosol. (3R)-3-Hydroxytetradecanoyl-[acyl-carrier-protein]:NADP+ (EC 1.1.1.100), encoded by peg.1213 or peg.2740 or peg.3151 or peg.549.
- H+ + Octanoyl-ACP + Malonyl-acyl-carrierprotein- → CO2 + 3-oxodecanoyl-acp + ACP in the cytosol. Octanoyl-[acyl-carrier protein]:malonyl-[acyl-carrier-protein] (EC 2.3.1.41), encoded by peg.2738 and peg.2742.
- NADP + (R)-3-Hydroxydecanoyl-[acyl-carrier protein] ⇌ NADPH + H+ + 3-oxodecanoyl-acp in the cytosol. (3R)-3-Hydroxydecanoyl-[acyl-carrier-protein]:NADP+ oxidoreductase (EC 1.1.1.100), encoded by peg.1213 or peg.2740 or peg.3151 or peg.549.
- NADH + H+ + (2E)-Decenoyl-[acp] → NAD + Decanoyl-ACP in the cytosol. Decanoyl-[acyl-carrier protein]:malonyl-CoA (EC 1.3.1.9), encoded by peg.3468.
- D-3-Hydroxyhexanoyl-[acp] ⇌ H2O + (2E)-Hexenoyl-[acp] in the cytosol. (3R)-3-Hydroxybutanoyl-[acyl-carrier-protein] hydro-lyase (EC 2.3.1.85), encoded by peg.1081.
- NADPH + H+ + (2E)-Hexenoyl-[acp] → NADP + Hexanoyl-ACP in the cytosol. Hexanoyl-[acyl-carrier protein]:oxoacyl- and enoyl-reducing and (EC 1.3.1.10), encoded by peg.3132.
- NADH + H+ + (2E)-Hexenoyl-[acp] → NAD + Hexanoyl-ACP in the cytosol. Hexanoyl-[acyl-carrier protein]:malonyl-CoA (EC 1.3.1.9), encoded by peg.3468.
- HMA ⇌ H2O + (2E)-Tetradecenoyl-[acp] in the cytosol. (3R)-3-Hydroxypalmitoyl-[acyl-carrier-protein] hydro-lyase (EC 2.3.1.85), encoded by peg.1081.
- NADH + H+ + (2E)-Tetradecenoyl-[acp] → NAD + Myristoyl-ACP in the cytosol. Tetradecanoyl-[acyl-carrier protein]:malonyl-CoA (EC 1.3.1.9), encoded by peg.3468.
- NADPH + H+ + (2E)-Tetradecenoyl-[acp] → NADP + Myristoyl-ACP in the cytosol. Tetradecanoyl-[acyl-carrier protein]:malonyl-CoA (EC 1.3.1.10), encoded by peg.3132.
- (R)-3-Hydroxyoctanoyl-[acyl-carrier protein] ⇌ H2O + (2E)-Octenoyl-[acp] in the cytosol. (3R)-3-Hydroxybutanoyl-[acyl-carrier-protein] hydro-lyase (EC 2.3.1.85), encoded by peg.1081.
- NADPH + H+ + (2E)-Octenoyl-[acp] → NADP + Octanoyl-ACP in the cytosol. Octanoyl-[acyl-carrier protein]:malonyl-CoA (EC 1.3.1.10), encoded by peg.3132.
- NADH + H+ + (2E)-Octenoyl-[acp] → NAD + Octanoyl-ACP in the cytosol. Octanoyl-[acyl-carrier protein]:malonyl-CoA (EC 1.3.1.9), encoded by peg.3468.
- R-3-hydroxypalmitoyl-acyl-carrierprotein- ⇌ H2O + (2E)-Hexadecenoyl-[acp] in the cytosol. (3R)-3-Hydroxypalmitoyl-[acyl-carrier-protein] hydro-lyase (EC 2.3.1.85), encoded by peg.1081.
- NADH + H+ + (2E)-Hexadecenoyl-[acp] → NAD + hexadecanoyl-acp in the cytosol. Hexadecanoyl-[acyl-carrier protein]:malonyl-CoA (EC 1.3.1.9), encoded by peg.3468.
- NADPH + H+ + (2E)-Hexadecenoyl-[acp] → NADP + hexadecanoyl-acp in the cytosol. Hexadecanoyl-[acyl-carrier protein:malonyl-CoA (EC 1.3.1.10), encoded by peg.3132.
- (R)-3-Hydroxybutanoyl-[acyl-carrier protein] ⇌ H2O + But-2-enoyl-[acyl-carrier protein] in the cytosol. (3R)-3-Hydroxybutanoyl-[acyl-carrier-protein] hydro-lyase (EC 4.2.1.58), encoded by peg.1081.
- NADH + H+ + But-2-enoyl-[acyl-carrier protein] → NAD + Butyryl-ACP in the cytosol. Butyryl-[acyl-carrier protein]:malonyl-CoA (EC 1.3.1.9), encoded by peg.3468.
- NADPH + H+ + But-2-enoyl-[acyl-carrier protein] → NADP + Butyryl-ACP in the cytosol. Butyryl-[acyl-carrier protein]:malonyl-CoA (EC 1.3.1.10), encoded by peg.3132.
- D-3-Hydroxydodecanoyl-[acp] ⇌ H2O + (2E)-Dodecenoyl-[acp] in the cytosol. (3R)-3-Hydroxybutanoyl-[acyl-carrier-protein] hydro-lyase (EC 2.3.1.85), encoded by peg.1081.
- NADH + H+ + (2E)-Dodecenoyl-[acp] → NAD + Dodecanoyl-ACP in the cytosol. Dodecanoyl-[acyl-carrier protein]:malonyl-CoA (EC 1.3.1.9), encoded by peg.3468.
- NADPH + H+ + (2E)-Dodecenoyl-[acp] → NADP + Dodecanoyl-ACP in the cytosol. Dodecanoyl-[acyl-carrier protein]: malonyl-CoA (EC 1.3.1.10), encoded by peg.3132.
- Acetyl-CoA + Carboxybiotin-carboxyl-carrier protein ⇌ Malonyl-CoA + Holo-[carboxylase] in the cytosol. Acetyl-CoA:carbon-dioxide ligase (ADP-forming) (EC 6.4.1.2), encoded by peg.1508.
- ATP + H2CO3 + Holo-[carboxylase] ⇌ ADP + Phosphate + H+ + Carboxybiotin-carboxyl-carrier protein in the cytosol. biotin-carboxyl-carrier-protein:carbon-dioxide ligase (ADP-forming) (EC 6.3.4.14), encoded by (peg.2380 and peg.256) or (peg.2380 and peg.647 and peg.648).

Genes: peg.3132, peg.3468, peg.1081, peg.1213, peg.2740, peg.3151, peg.549, peg.2738, peg.2742, peg.1508, peg.1496, peg.2380, peg.256, peg.647, peg.648, peg.2741